One subsystem of 165096.0 (lanl/friendlyNets), a genome-scale metabolic model of Weissella koreensis: 17 reactions and 2 genes.
The model file names no subsystems; reactions are grouped by the subsystem or pathway that their identifiers have in BiGG, VMH, KEGG or MetaCyc, so a group may be only a fragment of its pathway.

1. Fe(II):oxygen oxidoreductase, EC 1.16.3.1
   4 Fe2+ + O2 + 4 H+ → 4 fe3 + 2 H2O  (cytosol)
   Genes: WP_006844804.1

2. ATP:cobinamide Cobeta-adenosyltransferase, EC 2.5.1.17
   ATP + H+ + Cobinamide → Triphosphate + Adenosyl cobinamide  (cytosol)

3. rxn04413, EC 2.7.1.156
   Adenosyl cobinamide + GTP → GDP + H+ + Adenosyl cobinamide phosphate  (cytosol)

4. Adenosyl cobinamide phosphate guanyltransferase, EC 2.7.7.62
   Adenosyl cobinamide phosphate + GTP → Adenosylcobinamide-GDP + PPi + H+  (cytosol)

5. Adenosylcobalamin 5'-phosphate synthase, EC 2.7.8.26
   alpha-Ribazole + Adenosylcobinamide-GDP → H+ + GMP + Calomide  (cytosol)

6. Nicotinate-nucleotide:dimethylbenzimidazole phospho-D-ribosyltransferase, EC 2.4.2.21
   Nicotinate ribonucleotide + Dimethylbenzimidazole → H+ + Niacin + alpha-Ribazole 5'-phosphate  (cytosol)

7. alpha-ribazole 5-phosphate phosphatase, EC 3.1.3.73
   alpha-Ribazole 5'-phosphate + H2O → alpha-Ribazole + Phosphate  (cytosol)

8. 7(1)-hydroxychlorophyll-a:NAD+ oxidoreductase, EC 1.1.1.294
   NAD + 7(1)-Hydroxychlorophyll a → NADH + H+ + Chlorophyll b  (cytosol)

9. L-Glutamate:tRNA(Glu) ligase (AMP-forming), EC 6.1.1.17, 6.1.1.24
   tRNA-Glu + ATP + L-Glutamate → L-Glutamyl-tRNA-Glu + PPi + AMP + H+  (cytosol)
   Genes: WP_006844967.1 or WP_006844967.1

10. L-glutamate-semialdehyde: NADP+ oxidoreductase(L-glutamyl-tRNA(Glu)-forming), EC 1.2.1.70
   NADPH + H+ + L-Glutamyl-tRNA-Glu → NADP + L-Glutamate1-semialdehyde + tRNA-Glu  (cytosol)

11. (S)-4-Amino-5-oxopentanoate 4,5-aminomutase, EC 5.4.3.8
   L-Glutamate1-semialdehyde → 5-Aminolevulinate  (cytosol)

12. 5-aminolevulinate hydro-lyase (adding 5-aminolevulinate and cyclizing; porphobilinogen-forming), EC 4.2.1.24
   2 5-Aminolevulinate → 2 H2O + H+ + Porphobilinogen  (cytosol)

13. porphobilinogen:(4-[2-carboxyethyl]-3-[carboxymethyl]pyrrol-2-yl)methyltransferase (hydrolysing), EC 2.5.1.61, 4.3.1.8
   4 Porphobilinogen + H2O → Hydroxymethylbilane + 4 NH3  (cytosol)

14. Hydroxymethylbilane hydro-lyase(cyclizing), EC 4.2.1.75
   Hydroxymethylbilane → UroporphyrinogenIII + H2O  (cytosol)

15. S-Adenosyl-L-methionine:uroporphyrin-III C-methyltransferase, EC 2.1.1.107
   2 S-Adenosyl-L-methionine + UroporphyrinogenIII → 2 S-Adenosyl-homocysteine + H+ + Precorrin 2  (cytosol)

16. S-Adenosyl-L-methionine:uroporphyrin-III C-methyltransferase, EC 1.3.1.76
   Precorrin 2 + NAD → Sirohydrochlorin + NADH + 2 H+  (cytosol)

17. S-Adenosyl-L-methionine:uroporphyrin-III C-methyltransferase, EC 4.99.1.4
   Sirohydrochlorin + Fe2+ → 2 H+ + Siroheme  (cytosol)

Genes: WP_006844967.1, WP_006844804.1

Subsystem: Porphyrin and chlorophyll metabolism